A KEGG organism pathway
Organism: Wolbachia endosymbiont of Howardula sp. HA_SPA (Prokaryotes > Bacteria > Alphaproteobacteria > Wolbachia)
Derived from the reference map by orthology, which does not show that the pathway is active here.
Only part of this genome's gene assignments is listed here.

## Reactions
* sn-Glycerol 3-phosphate => 1-Acyl-sn-glycerol 3-phosphate. Acyl phosphate + sn-Glycerol 3-phosphate <=> 1-Acyl-sn-glycerol 3-phosphate + Orthophosphate (R12241, EC 2.3.1.275). Catalysed by acyl phosphate:glycerol-3-phosphate acyltransferase: plsY (MC061_00990).
* CDP-diacylglycerol => Phosphatidylglycerophosphate. CDP-diacylglycerol + sn-Glycerol 3-phosphate <=> CMP + Phosphatidylglycerophosphate (R01801, EC 2.7.8.5). Catalysed by CDP-diacylglycerol---glycerol-3-phosphate 3-phosphatidyltransferase: pgsA (MC061_00725).

This pathway is Glycerophospholipid metabolism - Wolbachia endosymbiont of Howardula sp. HA_SPA.
KEGG pathway wenh00564
Class: Metabolism > Lipid metabolism
